# Metabolic pathways - Nitratidesulfovibrio liaohensis (part 5 of 6)
KEGG pathway clih01100
Organism: Nitratidesulfovibrio liaohensis (Prokaryotes > Bacteria > Thermodesulfobacteriota > Nitratidesulfovibrio)
Projected from a reference pathway through KEGG orthologs, so not all of it need apply to this organism.
Only part of this genome's gene assignments is listed here.

[Further reactions]
  (S)-Malate <=> Pyruvate + CO2. (S)-Malate + NADP+ <=> Pyruvate + CO2 + NADPH + H+ (R00216, EC 1.1.1.40). Catalysed by malate dehydrogenase (oxaloacetate-decarboxylating)(NADP+): KPS_001830.
  3'-Phosphoadenylyl sulfate <=> Sulfite. Thioredoxin + 3'-Phosphoadenylyl sulfate <=> Thioredoxin disulfide + Sulfite + Adenosine 3',5'-bisphosphate (R02021, EC 1.8.4.8). Catalysed by phosphoadenosine phosphosulfate reductase: KPS_000220.
  2,5-Dioxopentanoate <=> 2-Oxoglutarate. 2,5-Dioxopentanoate + NADP+ + H2O <=> 2-Oxoglutarate + NADPH + H+ (R00264, EC 1.2.1.3). Catalysed by aldehyde dehydrogenase (NAD+): KPS_003053.
  (S)-1-Pyrroline-5-carboxylate <=> L-Proline. L-Proline + NAD+ <=> (S)-1-Pyrroline-5-carboxylate + NADH + H+ (R01248, EC 1.5.1.2). Catalysed by pyrroline-5-carboxylate reductase: proC.
  3-Phospho-D-glycerate <=> 3-Phosphonooxypyruvate. 3-Phospho-D-glycerate + NAD+ <=> 3-Phosphonooxypyruvate + NADH + H+ (R01513, EC 1.1.1.95). Catalysed by D-3-phosphoglycerate dehydrogenase / 2-oxoglutarate reductase: KPS_002149.
  Prephenate <=> Phenylpyruvate. Prephenate <=> Phenylpyruvate + H2O + CO2 (R01373, EC 4.2.1.51). Catalysed by chorismate mutase / prephenate dehydratase: pheA.
  Phenylpyruvate <=> L-Phenylalanine. L-Phenylalanine + 2-Oxoglutarate <=> Phenylpyruvate + L-Glutamate (R00694, EC 2.6.1.1, 2.6.1.9). Catalysed by aspartate aminotransferase: KPS_002518; histidinol-phosphate aminotransferase: hisC; aspartate aminotransferase: KPS_003334.
  L-Arogenate <=> L-Phenylalanine. L-Arogenate <=> L-Phenylalanine + H2O + CO2 (R00691, EC 4.2.1.51). Catalysed by chorismate mutase / prephenate dehydratase: pheA.
  L-Histidine <=> D-Histidine (R12313, EC 5.1.1.24). Catalysed by histidine racemase: KPS_001439.
  UDP-glucuronate <=> UDP-D-xylose. UDP-glucuronate <=> UDP-D-xylose + CO2 (R01384, EC 4.1.1.35). Catalysed by UDP-glucuronate decarboxylase: KPS_001589.
  N,N'-Diacetyllegionaminate <=> CMP-N,N'-diacetyllegionaminate. CTP + N,N'-Diacetyllegionaminate <=> CMP-N,N'-diacetyllegionaminate + Diphosphate (R10182, EC 2.7.7.82). Catalysed by CMP-N,N'-diacetyllegionaminic acid synthase: KPS_002087.
  UDP-N-acetyl-alpha-D-glucosamine <=> UDP-N-acetyl-D-mannosamine (R00420, EC 5.1.3.14). Catalysed by UDP-N-acetylglucosamine 2-epimerase (non-hydrolysing): KPS_003060.
  Hexadecanoic acid <=> Palmitoyl-CoA. ATP + Hexadecanoic acid + CoA <=> AMP + Palmitoyl-CoA + Diphosphate (R01280, EC 6.2.1.3). Catalysed by long-chain-fatty-acid---CoA ligase: KPS_000353, KPS_002608.
  Ubiquinone + NADH + H+ => Ubiquinol + NAD+. Ubiquinone + NADH + H+ + 4 H+ <=> Ubiquinol + NAD+ + 4 H+ (R11945, EC 7.1.1.2). Catalysed by NADH-quinone oxidoreductase subunit A: KPS_001884; NADH-quinone oxidoreductase subunit B: KPS_001885; NADH-quinone oxidoreductase subunit D: KPS_001887; NADH-quinone oxidoreductase subunit H: nuoH (KPS_001888); NADH-quinone oxidoreductase subunit I: KPS_001889; NADH-quinone oxidoreductase subunit K: nuoK (KPS_001891); NADH-quinone oxidoreductase subunit M: KPS_001895; NADH-quinone oxidoreductase subunit N: KPS_001896; NAD(P)H-quinone oxidoreductase subunit 6: KPS_001890; NAD(P)H-quinone oxidoreductase subunit J: KPS_001886.
  D-Ribose 5-phosphate <=> 5-Phospho-alpha-D-ribose 1-diphosphate. ATP + D-Ribose 5-phosphate <=> AMP + 5-Phospho-alpha-D-ribose 1-diphosphate (R01049, EC 2.7.6.1). Catalysed by ribose-phosphate pyrophosphokinase: KPS_000607.
  (Glc)3 (GlcNAc)2 (Man)9 (PP-Dol)1 + Protein asparagine <=> Dolichyl diphosphate + (Glc)3 (GlcNAc)2 (Man)9 (Asn)1. Protein asparagine + G00008 <=> Dolichyl diphosphate + G00009 (R05976, EC 2.4.99.18). Catalysed by dolichyl-diphosphooligosaccharide---protein glycosyltransferase: KPS_001039.
  2-Oxoadipate <=> Glutaryl-CoA. 2-Oxoadipate + CoA + NAD+ <=> Glutaryl-CoA + CO2 + NADH + H+ (R01933, EC 1.2.1.-). Catalysed by dihydrolipoyl dehydrogenase: KPS_000322.
  Malonyl-[acyl-carrier protein] + Hexadecanoyl-[acp] <=> 3-Oxostearoyl-[acp]. Hexadecanoyl-[acp] + Malonyl-[acyl-carrier protein] <=> 3-Oxostearoyl-[acp] + Acyl-carrier protein + CO2 (R07762, EC 2.3.1.179). Catalysed by 3-oxoacyl-[acyl-carrier-protein] synthase II: KPS_001206, fabF.
  (3R)-3-Hydroxyoctadecanoyl-[acyl-carrier protein] <=> (2E)-Octadecenoyl-[acp]. (3R)-3-Hydroxyoctadecanoyl-[acyl-carrier protein] <=> (2E)-Octadecenoyl-[acp] + H2O (R07764, EC 2.3.1.-, 4.2.1.-). Catalysed by 3-hydroxyacyl-[acyl-carrier-protein] dehydratase: fabZ.
  (2E)-Octadecenoyl-[acp] <=> Octadecanoyl-[acyl-carrier protein]. (2E)-Octadecenoyl-[acp] + NADH + H+ <=> Octadecanoyl-[acyl-carrier protein] + NAD+ (R07765, EC 1.3.1.9). Catalysed by enoyl-[acyl-carrier protein] reductase I: KPS_003247.
  Retinol <=> Retinal. Retinol + NAD+ <=> Retinal + NADH + H+ (R02124, EC 1.1.1.1). Catalysed by alcohol dehydrogenase: KPS_000431, KPS_001592, KPS_001711.
  CoA <=> Acyl-carrier protein. CoA + Apo-[acyl-carrier protein] <=> Adenosine 3',5'-bisphosphate + Acyl-carrier protein (R01625, EC 2.7.8.7). Catalysed by holo-[acyl-carrier protein] synthase: KPS_000379.
  Pantetheine 4'-phosphate <=> Dephospho-CoA. Dephospho-CoA + H2O <=> Pantetheine 4'-phosphate + AMP (R03036, EC 3.6.1.9). Catalysed by nucleoside triphosphate diphosphatase: mazG (KPS_003532).
  Propanoyl-CoA <=> Propanoyl phosphate. Propanoyl-CoA + Orthophosphate <=> Propanoyl phosphate + CoA (R00921, EC 2.3.1.8). Catalysed by phosphate acetyltransferase: pta.
  Fumarate <=> L-Aspartate. L-Aspartate <=> Fumarate + Ammonia (R00490, EC 4.3.1.1). Catalysed by aspartate ammonia-lyase: KPS_000686.
  L-Glutamate <=> L-Glutamine. L-Glutamine + H2O <=> L-Glutamate + Ammonia (R00256, EC 3.5.1.2, 6.3.5.5). Catalysed by carbamoyl-phosphate synthase large subunit: carB; carbamoyl-phosphate synthase small subunit: carA; phosphoribosylformylglycinamidine synthase subunit PurQ / glutaminase: KPS_000553.
  L-Glutamate <=> D-Glutamate (R00260, EC 5.1.1.3). Catalysed by glutamate racemase: murI (KPS_003241).
  2-Oxoglutarate <=> L-Glutamate. 2 L-Glutamate + NADP+ <=> L-Glutamine + 2-Oxoglutarate + NADPH + H+ (R00114, EC 1.4.1.13). Catalysed by glutamate synthase (NADPH) small chain: KPS_000563, gltA.
  L-Glutamate <=> (S)-1-Pyrroline-5-carboxylate. (S)-1-Pyrroline-5-carboxylate + NAD+ + 2 H2O <=> L-Glutamate + NADH + H+ (R00707, EC 1.2.1.88). Catalysed by RHH-type transcriptional regulator, proline utilization regulon repressor / proline dehydrogenase / delta 1-pyrroline-5-carboxylate dehydrogenase: KPS_002453.
  2-Oxoglutarate <=> L-Glutamate. L-Glutamate + NAD+ + H2O <=> 2-Oxoglutarate + Ammonia + NADH + H+ (R00243, EC 1.4.1.2). Catalysed by glutamate dehydrogenase: KPS_001626.
  2-Hydroxy-3-oxopropanoate <=> 2-Dehydro-3-deoxy-D-glucarate. 2-Hydroxy-3-oxopropanoate + Pyruvate <=> 2-Dehydro-3-deoxy-D-glucarate (R03277, EC 4.1.2.20). Catalysed by 2-dehydro-3-deoxyglucarate aldolase: KPS_002144.
  (4R)-4-Hydroxy-2-oxoglutarate <=> L-erythro-4-Hydroxyglutamate. L-erythro-4-Hydroxyglutamate + 2-Oxoglutarate <=> (4R)-4-Hydroxy-2-oxoglutarate + L-Glutamate (R05052, EC 2.6.1.1). Catalysed by aspartate aminotransferase: KPS_002518; aspartate aminotransferase: KPS_003334.
  L-erythro-4-Hydroxyglutamate <=> L-1-Pyrroline-3-hydroxy-5-carboxylate. L-1-Pyrroline-3-hydroxy-5-carboxylate + NAD+ + 2 H2O <=> L-erythro-4-Hydroxyglutamate + NADH + H+ (R04444, EC 1.2.1.88). Catalysed by RHH-type transcriptional regulator, proline utilization regulon repressor / proline dehydrogenase / delta 1-pyrroline-5-carboxylate dehydrogenase: KPS_002453.
  L-erythro-4-Hydroxyglutamate <=> L-1-Pyrroline-3-hydroxy-5-carboxylate. L-1-Pyrroline-3-hydroxy-5-carboxylate + NADP+ + 2 H2O <=> L-erythro-4-Hydroxyglutamate + NADPH + H+ (R04445, EC 1.2.1.88). Catalysed by RHH-type transcriptional regulator, proline utilization regulon repressor / proline dehydrogenase / delta 1-pyrroline-5-carboxylate dehydrogenase: KPS_002453.
  L-erythro-4-Hydroxyglutamate <=> L-4-Hydroxyglutamate semialdehyde. L-erythro-4-Hydroxyglutamate + NADH + H+ <=> L-4-Hydroxyglutamate semialdehyde + NAD+ + H2O (R05051, EC 1.2.1.88). Catalysed by RHH-type transcriptional regulator, proline utilization regulon repressor / proline dehydrogenase / delta 1-pyrroline-5-carboxylate dehydrogenase: KPS_002453.
  Glyoxylate <=> Glycolate. Glycolate + Acceptor <=> Glyoxylate + Reduced acceptor (R00476, EC 1.1.99.14). Catalysed by glycolate dehydrogenase FAD-linked subunit: KPS_003320; glycolate dehydrogenase iron-sulfur subunit: KPS_002107.
  Pyridoxine <=> Pyridoxine phosphate. ATP + Pyridoxine <=> ADP + Pyridoxine phosphate (R01909, EC 2.7.1.35). Catalysed by pyridoxine kinase: KPS_003242.
  Hydroxypyruvate <=> 2-Hydroxy-3-oxopropanoate (R01394, EC 5.3.1.22). Catalysed by hydroxypyruvate isomerase: hyi (KPS_003374).
  Glycine <=> L-Threonine. L-Threonine <=> Glycine + Acetaldehyde (R00751, EC 4.1.2.48). Catalysed by threonine aldolase: KPS_000694.
  Ammonia <=> Hydroxylamine. Ammonia + NAD+ + H2O <=> Hydroxylamine + NADH + H+ (R00143, EC 1.7.99.1). Catalysed by hydroxylamine reductase: hcp (KPS_001188).
  Acetate <=> Acetyl adenylate. ATP + Acetate <=> Diphosphate + Acetyl adenylate (R00316, EC 6.2.1.1). Catalysed by acetyl-CoA synthetase: KPS_000002, acs.
  Acetyl adenylate <=> Acetyl-CoA. Acetyl adenylate + CoA <=> AMP + Acetyl-CoA (R00236, EC 6.2.1.1). Catalysed by acetyl-CoA synthetase: KPS_000002, acs.
  Acetaldehyde <=> Acetate. Acetaldehyde + NAD+ + H2O <=> Acetate + NADH + H+ (R00710, EC 1.2.1.3). Catalysed by aldehyde dehydrogenase (NAD+): KPS_003053.
  Acetaldehyde <=> Phosphonoacetaldehyde. Phosphonoacetaldehyde + H2O <=> Acetaldehyde + Orthophosphate (R00747, EC 3.11.1.1). Catalysed by phosphonoacetaldehyde hydrolase: KPS_000634.
  (S)-Lactate <=> (R)-Lactate (R01450, EC 5.1.2.1). Catalysed by lactate racemase: larA (KPS_002238).
  Pyruvate <=> (R)-Lactate. (R)-Lactate + 2 Ferricytochrome c <=> Pyruvate + 2 Ferrocytochrome c + 2 H+ (R00197, EC 1.1.2.4). Catalysed by D-lactate dehydrogenase (cytochrome): KPS_001858.
  Acetyl phosphate <=> Acetate. Acetyl phosphate + H2O <=> Acetate + Orthophosphate (R00317, EC 3.6.1.7). Catalysed by acylphosphatase: KPS_003540.
  Pyruvate <=> (R)-Lactate. (R)-Lactate + Acceptor <=> Pyruvate + Reduced acceptor (R00297, EC 1.1.99.6). Catalysed by D-lactate dehydrogenase: KPS_002508.
  Pyruvate <=> L-Cysteine. L-Cysteine + H2O <=> Hydrogen sulfide + Pyruvate + Ammonia (R00782, EC 4.4.1.13). Catalysed by cysteine-S-conjugate beta-lyase: KPS_002067.
  L-Cystine <=> Thiocysteine. L-Cystine + H2O <=> Pyruvate + Ammonia + Thiocysteine (R02408, EC 4.4.1.13). Catalysed by cysteine-S-conjugate beta-lyase: KPS_002067.
  L-Cysteate <=> 3-Sulfopyruvate. L-Cysteate + 2-Oxoglutarate <=> 3-Sulfopyruvate + L-Glutamate (R02433, EC 2.6.1.1). Catalysed by aspartate aminotransferase: KPS_002518; aspartate aminotransferase: KPS_003334.
  D-Alanine <=> D-Alanyl-D-alanine. ATP + 2 D-Alanine <=> ADP + Orthophosphate + D-Alanyl-D-alanine (R01150, EC 6.3.2.4). Catalysed by D-alanine-D-alanine ligase: KPS_001518.
  3-Sulfinylpyruvate <=> 3-Sulfino-L-alanine. 3-Sulfino-L-alanine + 2-Oxoglutarate <=> 3-Sulfinylpyruvate + L-Glutamate (R02619, EC 2.6.1.1). Catalysed by aspartate aminotransferase: KPS_002518; aspartate aminotransferase: KPS_003334.
  L-Cysteine + [Enzyme]-cysteine <=> [Enzyme]-S-sulfanylcysteine. [Enzyme]-cysteine + L-Cysteine <=> [Enzyme]-S-sulfanylcysteine + L-Alanine (R07460, EC 2.8.1.7). Catalysed by cysteine desulfurase: nifS (KPS_003080).
  2-Hydroxyethanesulfonate <=> Acetaldehyde. 2-Hydroxyethanesulfonate <=> Acetaldehyde + Sulfite (R12763, EC 4.4.1.38). Catalysed by isethionate sulfite-lyase: KPS_000048; isethionate sulfite-lyase activating enzyme: KPS_000047.
  Sulfoacetaldehyde <=> Acetyl phosphate. Sulfoacetaldehyde + Orthophosphate <=> Acetyl phosphate + Sulfite (R05651, EC 2.3.3.15). Catalysed by sulfoacetaldehyde acetyltransferase: xsc (KPS_000635).
  Taurine <=> Sulfoacetaldehyde. Taurine + Pyruvate <=> Sulfoacetaldehyde + L-Alanine (R05652, EC 2.6.1.77). Catalysed by taurine-pyruvate aminotransferase: KPS_000636.
  Mercaptopyruvate <=> L-Cysteine. L-Cysteine + 2-Oxoglutarate <=> Mercaptopyruvate + Glutamate (R00896, EC 2.6.1.1). Catalysed by aspartate aminotransferase: KPS_002518; aspartate aminotransferase: KPS_003334.
  Phosphoenolpyruvate <=> Pyruvate. Nucleoside triphosphate + Pyruvate <=> NDP + Phosphoenolpyruvate (R02320, EC 2.7.1.40). Catalysed by pyruvate kinase: pyk.
  Oxaloacetate <=> L-Aspartate. L-Aspartate + H2O + Oxygen <=> Oxaloacetate + Ammonia + Hydrogen peroxide (R00357, EC 1.4.3.16). Catalysed by L-aspartate oxidase: nadB, KPS_002798.
  Glyoxylate <=> Glycolate. Glycolate + NAD+ <=> Glyoxylate + NADH + H+ (R00717, EC 1.1.1.29). Catalysed by glycerate dehydrogenase: KPS_000310.
  2-Oxoglutarate <=> Succinyl-CoA. 2-Oxoglutarate + CoA + NAD+ <=> Succinyl-CoA + CO2 + NADH + H+ (R08549, EC 1.2.1.105). Catalysed by dihydrolipoyl dehydrogenase: KPS_000322.
  D-Glutamate <=> D-Glutamine. D-Glutamine + H2O <=> D-Glutamate + Ammonia (R01579, EC 3.5.1.2). Catalysed by phosphoribosylformylglycinamidine synthase subunit PurQ / glutaminase: KPS_000553.
  5'-Methylthioadenosine <=> 5'-S-Methyl-5'-thioinosine. 5'-Methylthioadenosine + H2O <=> 5'-S-Methyl-5'-thioinosine + Ammonia (R09660, EC 3.5.4.31). Catalysed by 5-methylthioadenosine/S-adenosylhomocysteine deaminase: KPS_000669.
  (S)-Methylmalonate semialdehyde <=> Methylmalonate. (S)-Methylmalonate semialdehyde + NAD+ + H2O <=> Methylmalonate + NADH + H+ (R03869, EC 1.2.1.3). Catalysed by aldehyde dehydrogenase (NAD+): KPS_003053.
  L-Phenylalanine <=> Phenethylamine. L-Phenylalanine <=> Phenethylamine + CO2 (R00699, EC 4.1.1.28). Catalysed by aromatic-L-amino-acid/L-tryptophan decarboxylase: KPS_003361.
  Itaconate <=> Itaconyl-CoA. ATP + Itaconate + CoA <=> ADP + Orthophosphate + Itaconyl-CoA (R02404, EC 6.2.1.5). Catalysed by succinyl-CoA synthetase alpha subunit: sucD.
  6-Deoxy-5-ketofructose 1-phosphate <=> 2-Amino-3,7-dideoxy-D-threo-hept-6-ulosonic acid. L-Aspartate 4-semialdehyde + 6-Deoxy-5-ketofructose 1-phosphate <=> 2-Amino-3,7-dideoxy-D-threo-hept-6-ulosonic acid + Hydroxypyruvaldehyde phosphate (R08568, EC 2.2.1.10). Catalysed by fructose-bisphosphate aldolase / 2-amino-3,7-dideoxy-D-threo-hept-6-ulosonate synthase: KPS_001997.
  2-Amino-3,7-dideoxy-D-threo-hept-6-ulosonic acid <=> 3-Dehydroquinate. 2-Amino-3,7-dideoxy-D-threo-hept-6-ulosonic acid + H2O + NAD+ <=> 3-Dehydroquinate + Ammonia + NADH + H+ (R08569, EC 1.4.1.24). Catalysed by 3-dehydroquinate synthase II: KPS_001996.
  GTP <=> GMP. GTP + H2O <=> GMP + Diphosphate (R00426, EC 3.6.1.9). Catalysed by nucleoside triphosphate diphosphatase: mazG.
  GTP <=> Guanosine 3'-diphosphate 5'-triphosphate. ATP + GTP <=> AMP + Guanosine 3'-diphosphate 5'-triphosphate (R00429, EC 2.7.6.5). Catalysed by GTP diphosphokinase / guanosine-3',5'-bis(diphosphate) 3'-diphosphatase: KPS_000978.
  Guanosine 3',5'-bis(diphosphate) <=> GDP. Guanosine 3',5'-bis(diphosphate) + H2O <=> GDP + Diphosphate (R00336, EC 3.1.7.2). Catalysed by GTP diphosphokinase / guanosine-3',5'-bis(diphosphate) 3'-diphosphatase: KPS_000978.
  GDP <=> GTP. GTP + Pyruvate <=> GDP + Phosphoenolpyruvate (R00430, EC 2.7.1.40). Catalysed by pyruvate kinase: pyk.
  GTP <=> 3',5'-Cyclic GMP. GTP <=> 3',5'-Cyclic GMP + Diphosphate (R00434, EC 4.6.1.1). Catalysed by adenylate cyclase, class 2: KPS_000578.
  Guanine <=> GMP. GMP + Diphosphate <=> Guanine + 5-Phospho-alpha-D-ribose 1-diphosphate (R01229, EC 2.4.2.22, 2.4.2.8). Catalysed by hypoxanthine phosphoribosyltransferase: hpt (KPS_000591); xanthine phosphoribosyltransferase: gpt (KPS_003471).
  Xanthine <=> Xanthosine 5'-phosphate. Xanthosine 5'-phosphate + Diphosphate <=> Xanthine + 5-Phospho-alpha-D-ribose 1-diphosphate (R02142, EC 2.4.2.22, 2.4.2.8). Catalysed by hypoxanthine phosphoribosyltransferase: hpt; xanthine phosphoribosyltransferase: gpt.
  Xanthosine 5'-phosphate <=> Xanthosine. Xanthosine 5'-phosphate + H2O <=> Xanthosine + Orthophosphate (R02719, EC 3.1.3.5). Catalysed by 5'/3'-nucleotidase: surE.
  Xanthosine <=> Xanthine. Xanthosine + Orthophosphate <=> Xanthine + alpha-D-Ribose 1-phosphate (R02297, EC 2.4.2.1). Catalysed by purine-nucleoside phosphorylase: KPS_001013.
  dGTP <=> dGMP. dGTP + H2O <=> dGMP + Diphosphate (R01855, EC 3.6.1.-). Catalysed by XTP/dITP diphosphohydrolase: KPS_001941.
  Deoxyguanosine <=> dGMP. dGMP + H2O <=> Deoxyguanosine + Orthophosphate (R01968, EC 3.1.3.5). Catalysed by 5'/3'-nucleotidase: surE.
  Deoxyguanosine <=> Guanine. Deoxyguanosine + Orthophosphate <=> Guanine + 2-Deoxy-D-ribose 1-phosphate (R01969, EC 2.4.2.1). Catalysed by purine-nucleoside phosphorylase: KPS_001013.
  GTP <=> dGTP. GTP + Formate <=> dGTP + CO2 + H2O (R11633, EC 1.1.98.6). Catalysed by ribonucleoside-triphosphate reductase (formate): KPS_002066.
  Tetrahydrofolate <=> 10-Formyltetrahydrofolate. 10-Formyltetrahydrofolate + H2O <=> Formate + Tetrahydrofolate (R00944, EC 3.5.1.10). Catalysed by formyltetrahydrofolate deformylase: purU (KPS_000228).
  Folinic acid <=> 5,10-Methenyltetrahydrofolate. ATP + Folinic acid + H+ <=> ADP + Orthophosphate + 5,10-Methenyltetrahydrofolate (R02301, EC 6.3.3.2). Catalysed by 5-formyltetrahydrofolate cyclo-ligase: KPS_002690.
  Tetrahydrofolate <=> 10-Formyltetrahydrofolate. L-Methionyl-tRNA + 10-Formyltetrahydrofolate <=> Tetrahydrofolate + N-Formylmethionyl-tRNA (R03940, EC 2.1.2.9). Catalysed by methionyl-tRNA formyltransferase: fmt (KPS_002280).
  Tetrahydrofolate <=> 5,10-Methenyltetrahydrofolate. 5'-Phosphoribosylglycinamide + 5,10-Methenyltetrahydrofolate + H2O <=> 5'-Phosphoribosyl-N-formylglycinamide + Tetrahydrofolate (R04326, EC 2.1.2.2). Catalysed by phosphoribosylglycinamide formyltransferase 1: purN.
  Hydrogen sulfide <=> Thiosulfate. Thiosulfate + Menaquinol <=> Sulfite + Hydrogen sulfide + Menaquinone (R10149, EC 1.8.5.5). Catalysed by thiosulfate reductase / polysulfide reductase chain A: KPS_000421.
  Adenylyl sulfate <=> P1,P4-Bis(5'-adenosyl)tetraphosphate. Adenylyl sulfate + ATP <=> Sulfate + P1,P4-Bis(5'-adenosyl)tetraphosphate (R01618, EC 2.7.7.53). Catalysed by ATP adenylyltransferase: KPS_000461.
  AMP <=> Adenosine. ATP + Adenosine <=> ADP + AMP (R00185, EC 2.7.1.20). Catalysed by adenosine kinase: KPS_003380.
  Adenosine <=> Adenine. Adenosine + Orthophosphate <=> Adenine + alpha-D-Ribose 1-phosphate (R01561, EC 2.4.2.1). Catalysed by purine-nucleoside phosphorylase: KPS_001013; purine-nucleoside/S-methyl-5'-thioadenosine phosphorylase / adenosine deaminase: KPS_002689.
  P1,P4-Bis(5'-adenosyl)tetraphosphate <=> ADP. ADP + ATP <=> Orthophosphate + P1,P4-Bis(5'-adenosyl)tetraphosphate (R00126, EC 2.7.7.53). Catalysed by ATP adenylyltransferase: KPS_000461.
  ATP <=> AMP. ATP + H2O <=> AMP + Diphosphate (R00087, EC 3.6.1.9). Catalysed by nucleoside triphosphate diphosphatase: mazG.
  ATP <=> 3',5'-Cyclic AMP. ATP <=> 3',5'-Cyclic AMP + Diphosphate (R00089, EC 4.6.1.1). Catalysed by adenylate cyclase, class 2: KPS_000578.
  dATP <=> dADP. dATP + Pyruvate <=> dADP + Phosphoenolpyruvate (R01138, EC 2.7.1.40). Catalysed by pyruvate kinase: pyk.
  dADP <=> dAMP. ATP + dAMP <=> ADP + dADP (R01547, EC 2.7.4.3). Catalysed by adenylate kinase: KPS_000395.
  dAMP <=> Deoxyadenosine. dAMP + H2O <=> Deoxyadenosine + Orthophosphate (R02088, EC 3.1.3.5). Catalysed by 5'/3'-nucleotidase: surE.
  Deoxyadenosine <=> Adenine. Deoxyadenosine + Orthophosphate <=> Adenine + 2-Deoxy-D-ribose 1-phosphate (R02557, EC 2.4.2.1). Catalysed by purine-nucleoside phosphorylase: KPS_001013.
  ATP <=> dATP. ATP + Formate <=> dATP + CO2 + H2O (R11634, EC 1.1.98.6). Catalysed by ribonucleoside-triphosphate reductase (formate): KPS_002066.
  Dimethyl sulfide <=> Dimethyl sulfoxide. Dimethyl sulfide + Menaquinone + H2O <=> Dimethyl sulfoxide + Menaquinol (R09501, EC 1.8.5.3). Catalysed by anaerobic dimethyl sulfoxide reductase subunit A: KPS_001903; anaerobic dimethyl sulfoxide reductase subunit B: dmsB (KPS_001902).
  Cob(I)yrinate a,c diamide <=> Adenosyl cobyrinate a,c diamide. Cob(I)yrinate a,c diamide + ATP <=> Adenosyl cobyrinate a,c diamide + Triphosphate (R05220, EC 2.5.1.17). Catalysed by cob(I)alamin adenosyltransferase: KPS_000302.
  Hypoxanthine <=> Deoxyinosine. Deoxyinosine + Orthophosphate <=> Hypoxanthine + 2-Deoxy-D-ribose 1-phosphate (R02748, EC 2.4.2.1). Catalysed by purine-nucleoside phosphorylase: KPS_001013.
  IMP <=> Hypoxanthine. IMP + Diphosphate <=> Hypoxanthine + 5-Phospho-alpha-D-ribose 1-diphosphate (R01132, EC 2.4.2.8). Catalysed by hypoxanthine phosphoribosyltransferase: hpt.
  Dimethylallyl diphosphate <=> tRNA containing 6-isopentenyladenosine. Dimethylallyl diphosphate + tRNA adenine <=> Diphosphate + tRNA containing 6-isopentenyladenosine (R01122, EC 2.5.1.75). Catalysed by tRNA dimethylallyltransferase: miaA (KPS_000210).
  D-Fructose 1-phosphate <=> Glycerone phosphate. D-Fructose 1-phosphate <=> Glycerone phosphate + D-Glyceraldehyde (R02568, EC 4.1.2.13). Catalysed by fructose-bisphosphate aldolase, class II: fba; fructose-bisphosphate aldolase / 2-amino-3,7-dideoxy-D-threo-hept-6-ulosonate synthase: KPS_001997.
  D-Mannose <=> D-Mannose 6-phosphate. Protein N(pi)-phospho-L-histidine + D-Mannose <=> Protein histidine + D-Mannose 6-phosphate (R02630, EC 2.7.1.191). Catalysed by mannose PTS system EIIA component: KPS_000542; mannose PTS system EIIC component: KPS_000540; mannose PTS system EIID component: KPS_003324.
  beta-D-Glucose <=> beta-D-Glucose 6-phosphate. ATP + beta-D-Glucose <=> ADP + beta-D-Glucose 6-phosphate (R01600, EC 2.7.1.2). Catalysed by glucokinase: KPS_001093.
  CTP <=> CMP. CTP + H2O <=> CMP + Diphosphate (R00515, EC 3.6.1.9, 3.6.1.-). Catalysed by nucleoside triphosphate diphosphatase: mazG; nucleoside triphosphate pyrophosphatase: KPS_003005.
  CMP <=> Cytidine. CMP + H2O <=> Cytidine + Orthophosphate (R00511, EC 3.1.3.5). Catalysed by 5'/3'-nucleotidase: surE.
  CDP <=> CMP. ATP + CMP <=> ADP + CDP (R00512, EC 2.7.4.25). Catalysed by CMP/dCMP kinase: cmk (KPS_001102).
  dUDP <=> dUMP. ATP + dUMP <=> ADP + dUDP (R02098, EC 2.7.4.9). Catalysed by dTMP kinase: tmk.
  dUMP <=> dCMP. dCMP + H2O <=> dUMP + Ammonia (R01663, EC 3.5.4.12). Catalysed by dCMP deaminase: KPS_003550.
  dUTP <=> UTP. UTP + Formate <=> dUTP + CO2 + H2O (R11635, EC 1.1.98.6). Catalysed by ribonucleoside-triphosphate reductase (formate): KPS_002066.
  CTP <=> dCTP. CTP + Formate <=> dCTP + CO2 + H2O (R11636, EC 1.1.98.6). Catalysed by ribonucleoside-triphosphate reductase (formate): KPS_002066.
  L-Lysine <=> (3S)-3,6-Diaminohexanoate (R00461, EC 5.4.3.2). Catalysed by lysine 2,3-aminomutase: ablA (KPS_002028).
  L-Serine <=> Dehydroalanine. L-Serine <=> Dehydroalanine + H2O (R00590, EC 4.3.1.17). Catalysed by L-serine dehydratase: KPS_000022.
  L-Serine <=> 5,10-Methylenetetrahydromethanopterin. L-Serine + 5,6,7,8-Tetrahydromethanopterin <=> 5,10-Methylenetetrahydromethanopterin + Glycine + H2O (R09099, EC 2.1.2.1). Catalysed by glycine hydroxymethyltransferase: KPS_003551.
  D-Glycerate <=> 2-Hydroxy-3-oxopropanoate. D-Glycerate + NAD+ <=> 2-Hydroxy-3-oxopropanoate + NADH + H+ (R01745, EC 1.1.1.60). Catalysed by 2-hydroxy-3-oxopropionate reductase: garR (KPS_003372).
  D-Glycerate <=> 2-Hydroxy-3-oxopropanoate. D-Glycerate + NADP+ <=> 2-Hydroxy-3-oxopropanoate + NADPH + H+ (R01747, EC 1.1.1.60). Catalysed by 2-hydroxy-3-oxopropionate reductase: garR.
  Heme <=> Heme O. Heme + H2O + trans,trans-Farnesyl diphosphate <=> Heme O + Diphosphate (R07411, EC 2.5.1.141). Catalysed by heme o synthase: KPS_000653.
  Hydroxyproline <=> L-1-Pyrroline-3-hydroxy-5-carboxylate. Hydroxyproline + NAD+ <=> L-1-Pyrroline-3-hydroxy-5-carboxylate + NADH + H+ (R03291, EC 1.5.1.2). Catalysed by pyrroline-5-carboxylate reductase: proC.
  Hydroxyproline <=> L-1-Pyrroline-3-hydroxy-5-carboxylate. Hydroxyproline + NADP+ <=> L-1-Pyrroline-3-hydroxy-5-carboxylate + NADPH + H+ (R03293, EC 1.5.1.2). Catalysed by pyrroline-5-carboxylate reductase: proC.
  alpha-D-Ribose 1-phosphate <=> D-Ribose 5-phosphate (R01057, EC 5.4.2.2). Catalysed by phosphoglucomutase: pgm; phosphomannomutase / phosphoglucomutase: KPS_003103.
  UMP <=> UTP. UTP + H2O <=> UMP + Diphosphate (R00662, EC 3.6.1.9, 3.6.1.-). Catalysed by nucleoside triphosphate diphosphatase: mazG; nucleoside triphosphate pyrophosphatase: KPS_003005.
  UMP <=> Uridine. UMP + H2O <=> Uridine + Orthophosphate (R00963, EC 3.1.3.5). Catalysed by 5'/3'-nucleotidase: surE.
  UMP <=> Uracil. UMP + Diphosphate <=> Uracil + 5-Phospho-alpha-D-ribose 1-diphosphate (R00966, EC 2.4.2.9). Catalysed by uracil phosphoribosyltransferase: upp (KPS_001104); pyrimidine operon attenuation protein / uracil phosphoribosyltransferase: pyrR (KPS_000184).
  Thiamin diphosphate <=> Thiamin monophosphate. Thiamin diphosphate + H2O <=> Thiamin monophosphate + Orthophosphate (R00615, EC 3.6.1.-). Catalysed by ribosome biogenesis GTPase / thiamine phosphate phosphatase: rsgA.
  Thiamin diphosphate <=> Thiamin triphosphate. Thiamin diphosphate + ADP <=> Thiamin triphosphate + AMP (R11319, EC 2.7.4.3). Catalysed by adenylate kinase: KPS_000395.
  Inositol 1-phosphate <=> myo-Inositol. Inositol 1-phosphate + H2O <=> myo-Inositol + Orthophosphate (R01185, EC 3.1.3.25). Catalysed by myo-inositol-1(or 4)-monophosphatase: KPS_001307.
  2-Polyprenyl-6-methoxy-1,4-benzoquinone <=> 2-Polyprenyl-3-methyl-6-methoxy-1,4-benzoquinone. 2-Polyprenyl-6-methoxy-1,4-benzoquinone + S-Adenosyl-L-methionine <=> 2-Polyprenyl-3-methyl-6-methoxy-1,4-benzoquinone + S-Adenosyl-L-homocysteine (R08774). Catalysed by demethylmenaquinone methyltransferase / 2-methoxy-6-polyprenyl-1,4-benzoquinol methylase: KPS_002903.
  Links Ubiquinol and Ubiquinone. 2 Ubiquinol + Oxygen + 4 H+ <=> 2 Ubiquinone + 2 H2O + 4 H+ (R11325, EC 7.1.1.7). Catalysed by cytochrome bd ubiquinol oxidase subunit I: KPS_002879; cytochrome bd ubiquinol oxidase subunit II: cydB (KPS_002878).
  L-Aspartate 4-semialdehyde <=> L-Homocysteine. Hydrogen sulfide + L-Aspartate 4-semialdehyde + 2 Reduced ferredoxin + 2 H+ <=> L-Homocysteine + H2O + 2 Oxidized ferredoxin (R12505, EC 2.8.1.16). Catalysed by L-aspartate semialdehyde sulfurtransferase: KPS_001748; L-aspartate semialdehyde sulfurtransferase ferredoxin: KPS_000361.
  meso-2,6-Diaminoheptanedioate <=> UDP-N-acetylmuramoyl-L-alanyl-gamma-D-glutamyl-meso-2,6-diaminopimelate. ATP + UDP-N-acetylmuramoyl-L-alanyl-D-glutamate + meso-2,6-Diaminoheptanedioate <=> ADP + Orthophosphate + UDP-N-acetylmuramoyl-L-alanyl-gamma-D-glutamyl-meso-2,6-diaminopimelate (R02788, EC 6.3.2.13). Catalysed by UDP-N-acetylmuramoyl-L-alanyl-D-glutamate--2,6-diaminopimelate ligase: KPS_001159.
  UDP-N-acetylmuramoyl-L-alanyl-gamma-D-glutamyl-meso-2,6-diaminopimelate <=> UDP-N-acetylmuramoyl-L-alanyl-D-glutamyl-6-carboxy-L-lysyl-D-alanyl-D-alanine. ATP + UDP-N-acetylmuramoyl-L-alanyl-gamma-D-glutamyl-meso-2,6-diaminopimelate + D-Alanyl-D-alanine <=> ADP + Orthophosphate + UDP-N-acetylmuramoyl-L-alanyl-D-glutamyl-6-carboxy-L-lysyl-D-alanyl-D-alanine (R04617, EC 6.3.2.10). Catalysed by UDP-N-acetylmuramoyl-tripeptide--D-alanyl-D-alanine ligase: KPS_001520.
  UDP-N-acetylmuramoyl-L-alanyl-D-glutamyl-6-carboxy-L-lysyl-D-alanyl-D-alanine <=> Undecaprenyl-diphospho-N-acetylmuramoyl-L-alanyl-D-glutamyl-meso-2,6-diaminopimeloyl-D-alanyl-D-alanine. UDP-N-acetylmuramoyl-L-alanyl-D-glutamyl-6-carboxy-L-lysyl-D-alanyl-D-alanine + di-trans,poly-cis-Undecaprenyl phosphate <=> UMP + Undecaprenyl-diphospho-N-acetylmuramoyl-L-alanyl-D-glutamyl-meso-2,6-diaminopimeloyl-D-alanyl-D-alanine (R05630, EC 2.7.8.13). Catalysed by phospho-N-acetylmuramoyl-pentapeptide-transferase: mraY (KPS_001158).
  Undecaprenyl-diphospho-N-acetylmuramoyl-L-alanyl-D-glutamyl-meso-2,6-diaminopimeloyl-D-alanyl-D-alanine <=> Undecaprenyl-diphospho-N-acetylmuramoyl-(N-acetylglucosamine)-L-alanyl-D-glutamyl-meso-2,6-diaminopimeloyl-D-alanyl-D-alanine. Undecaprenyl-diphospho-N-acetylmuramoyl-L-alanyl-D-glutamyl-meso-2,6-diaminopimeloyl-D-alanyl-D-alanine + UDP-N-acetyl-alpha-D-glucosamine <=> Undecaprenyl-diphospho-N-acetylmuramoyl-(N-acetylglucosamine)-L-alanyl-D-glutamyl-meso-2,6-diaminopimeloyl-D-alanyl-D-alanine + UDP (R05032, EC 2.4.1.227). Catalysed by UDP-N-acetylglucosamine--N-acetylmuramyl-(pentapeptide) pyrophosphoryl-undecaprenol N-acetylglucosamine transferase: murG (KPS_001155).
  UDP-glucose <=> D-Glucose 1-phosphate. UDP-glucose + H2O <=> UMP + D-Glucose 1-phosphate (R00287, EC 3.6.1.9). Catalysed by nucleoside triphosphate diphosphatase: mazG.
  D-Glucuronolactone <=> D-Glucarate. D-Glucuronolactone + NAD+ + 2 H2O <=> D-Glucarate + NADH + H+ (R02957, EC 1.2.1.3). Catalysed by aldehyde dehydrogenase (NAD+): KPS_003053.
